One subsystem of AGORA2 Helicobacter pylori HP250AFiV, a genome-scale metabolic model of Helicobacter pylori HP250AFiV, version 2.01: 3 reactions and 3 genes.
Reactions are grouped by the subsystem they have in other AGORA2 strains.

- 4-hydroxybenzoate + H+ <=> CO2 + Phenol in the cytoplasm. 4 hydroxybenzoate carboxy lyase phenol forming, encoded by WP_001949460.1.
- 4-nitrophenyl phosphate(2-) + H2O => H+ + phosphate + 4-Hydroxynitrobenzene, p-Nitrophenol in the cytoplasm. 4-Nitrophenyl phosphate phosphohydrolase (EC 3.1.3.1, 3.1.3.2, 3.1.3.41), encoded by WP_001949347.1.
- Benzamide + H2O => benzoate + Ammonium in the cytoplasm. Acylamide aminohydrolase (EC 3.5.1.4), encoded by HMPREF1440_RS08965.

Subsystem: Aminobenzoate degradation